Cardiolipin Biosynthesis CL(i-12:0/i-24:0/i-15:0/i-22:0) (SMP0054792, PW055700)

Organism: Homo sapiens
Category: Disease

Reactions
1. NADH + Dihydroxyacetone phosphate + Hydrogen Ion => NAD + Glycerol 3-phosphate; catalyst: Glycerol-3-phosphate dehydrogenase [NAD(+)], cytoplasmic (GPD1)
2. Isododecanoyl-CoA + Glycerol 3-phosphate => Coenzyme A + LPA(i-12:0/0:0); catalyst: Glycerol-3-phosphate acyltransferase 1, mitochondrial (GPAM)
3. LPA(i-12:0/0:0) + Isotetracosanoyl-CoA => Coenzyme A + PA(i-12:0/i-24:0); catalyst: 1-acyl-sn-glycerol-3-phosphate acyltransferase epsilon (AGPAT5)
4. PA(i-12:0/i-24:0) + Cytidine triphosphate => CDP-DG(i-12:0/i-24:0) + Pyrophosphate; catalyst: Phosphatidate cytidylyltransferase 2 (CDS2); EC 2.7.7.41
5. CDP-DG(i-12:0/i-24:0) + Glycerol 3-phosphate => Cytidine monophosphate + PGP(i-12:0/i-24:0); catalyst: CDP-diacylglycerol--glycerol-3-phosphate 3-phosphatidyltransferase, mitochondrial (PGS1); EC 2.7.8.5
6. Water + PGP(i-12:0/i-24:0) => PG(i-12:0/i-24:0) + Phosphate; catalyst: Phosphatidylglycerophosphatase and protein-tyrosine phosphatase 1 (PTPMT1)
7. PG(i-12:0/i-24:0) + CDP-DG(i-15:0/i-22:0) => Cytidine monophosphate + CL(i-12:0/i-24:0/i-15:0/i-22:0); catalyst: Cardiolipin synthase (CRLS1)

Linked pathways
Glycolysis via Dihydroxyacetone phosphate

Proteins
Phosphatidate cytidylyltransferase 2 (CDS2, O95674); Cardiolipin synthase (CRLS1, Q9UJA2); CDP-diacylglycerol--glycerol-3-phosphate 3-phosphatidyltransferase, mitochondrial (PGS1, Q32NB8); Glycerol-3-phosphate acyltransferase 1, mitochondrial (GPAM, Q9HCL2); Glycerol-3-phosphate dehydrogenase [NAD(+)], cytoplasmic (GPD1, P21695); Phosphatidylglycerophosphatase and protein-tyrosine phosphatase 1 (PTPMT1, Q8WUK0); 1-acyl-sn-glycerol-3-phosphate acyltransferase epsilon (AGPAT5, Q9NUQ2)

Metabolites
CDP-DG(i-12:0/i-24:0); CDP-DG(i-15:0/i-22:0); CL(i-12:0/i-24:0/i-15:0/i-22:0); Coenzyme A; Cytidine monophosphate; Cytidine triphosphate; Dihydroxyacetone phosphate; Glycerol 3-phosphate; Hydrogen Ion; Isododecanoyl-CoA; Isotetracosanoyl-CoA; LPA(i-12:0/0:0); NAD; NADH; PA(i-12:0/i-24:0); PG(i-12:0/i-24:0); PGP(i-12:0/i-24:0); Phosphate; Pyrophosphate; Water

Description
Cardiolipin (CL) is an important component of the inner mitochondrial membrane where it constitutes about 20% of the total lipid composition. It is essential for the optimal function of numerous enzymes that are involved in mitochondrial energy metabolism. (Wikipedia) Cardiolipin biosynthesis occurs mainly in the mitochondria, but there also exists an alternative synthesis route for CDP-diacylglycerol that takes place in the endoplasmic reticulum. This second route may supplement this pathway. All membrane-localized enzymes are coloured dark green in the image. First, dihydroxyacetone phosphate (or glycerone phosphate) from glycolysis is used by the cytosolic enzyme glycerol-3-phosphate dehydrogenase [NAD(+)] to synthesize sn-glycerol 3-phosphate. Second, the mitochondrial outer membrane enzyme glycerol-3-phosphate acyltransferase esterifies an acyl-group to the sn-1 position of sn-glycerol 3-phosphate to form 1-acyl-sn-glycerol 3-phosphate (lysophosphatidic acid or LPA). Third, the enzyme 1-acyl-sn-glycerol-3-phosphate acyltransferase converts LPA into phosphatidic acid (PA or 1,2-diacyl-sn-glycerol 3-phosphate) by esterifying an acyl-group to the sn-2 position of the glycerol backbone. PA is then transferred to the inner mitochondrial membrane to continue cardiolipin synthesis. Fourth, magnesium-dependent phosphatidate cytidylyltransferase catalyzes the conversion of PA into CDP-diacylglycerol. Fifth, CDP-diacylglycerol--glycerol-3-phosphate 3-phosphatidyltransferase synthesizes phosphatidylglycerophosphate (PGP). Sixth, phosphatidylglycerophosphatase and protein-tyrosine phosphatase dephosphorylates PGP to form phosphatidylglycerol (PG). Last, cardiolipin synthase catalyzes the synthesis of cardiolipin by transferring a phosphatidyl group from a second CDP-diacylglycerol to PG. It requires a divalent metal cation cofactor. Newly synthesized cardiolipins undergo remodeling, a process carried out by the enzyme tafazzin. A mutated tafazzin gene disrupts this post-synthetic remodeling and causes Barth syndrome (BTHS), an X-linked human disease (PMID: 16973164). BTHS patients seem to lack acyl specificity and consequently, many potential cardiolipin species can exist (PMID: 16226238).

References
PMID 16678169, PMID 21173190, PMID 22409430, PMID 18238778, PMID 16460752, PMID 24549054, PMID 7772607, PMID 14702039, PMID 17974005